One subsystem of pfal (Chenmengpin/computational-biology), a genome-scale metabolic model of Plasmodium falciparum 3D7: 3 reactions and 1 gene.

1. phosphatidyl choline-sterolO-acyl transferase
   cholesterol + phosphatidyl choline(plasmodium,C16:0,C18:1) => (chole)sterol_ester + lysophosphatidyl choline(plasmodium,C18:1)  (cytosol)
   Genes: PL [PF3D7_0629300]

2. phosphatidyl choline-sterolO-acyl transferase
   cholesterol + phosphatidyl choline(plasmodium,C16:0,C18:2) => (chole)sterol_ester + lysophosphatidyl choline(plasmodium,C18:2)  (cytosol)
   Genes: PL [PF3D7_0629300]

3. phosphatidyl choline-sterolO-acyl transferase
   phosphatidyl choline(plasmodium,C16:0,C20:4) + cholesterol => (chole)sterol_ester + lysophosphatidyl choline(plasmodium,C20:4)  (cytosol)
   Genes: PL [PF3D7_0629300]

Subsystem: Utilization of Phospholipids